KBase model GCF_000012405.1: Reactions with no subsystem (part 1 of 2)
Organism: Thermobifida fusca YX
218 reactions and 182 genes.

- ATP + CoA + fa6 → PPi + AMP + fa6coa in the cytosol. FACOAL160(ISO) (EC 6.2.1.3), encoded by TFU_RS10660 and TFU_RS11135 and TFU_RS05150 and TFU_RS09835 and TFU_RS08535 and TFU_RS06480.
- fa6coa + 1-isohexadecanoyl-sn-glycerol 3-phosphate → CoA + H+ + 1,2-diisohexadecanoyl-sn-glycerol 3-phosphate in the cytosol. isohexadecanoyl-1-acylglycerol-3-phosphate O-acyltransferase (EC 2.3.1.51), encoded by TFU_RS03160 and TFU_RS07030 and TFU_RS05175.
- CTP + 1,2-diisohexadecanoyl-sn-glycerol 3-phosphate ⇌ PPi + H+ + CDP-1,2-diisohexadecanoylglycerol in the cytosol. isohexadecanoyl-phosphatidate cytidylyltransferase (EC 2.7.7.41), encoded by TFU_RS03400.
- L-Serine + CDP-1,2-diisohexadecanoylglycerol → CMP + 2 H+ + Diisohexadecanoylphosphatidylserine in the cytosol. isohexadecanoyl-CDPdiacylglycerol-serine O-phosphatidyltransferase (EC 2.7.8.8), encoded by pssA.
- 2 H+ + Diisohexadecanoylphosphatidylserine ⇌ CO2 + Diisohexadecanoylphosphatidylethanolamine in the cytosol. isohexadecanoyl-phosphatidylserine decarboxylase (EC 4.1.1.65), encoded by TFU_RS09335.
- Glycerol-3-phosphate + CDP-1,2-diisohexadecanoylglycerol ⇌ CMP + Diisohexadecanoylphosphatidylglycerophosphate in the cytosol. isohexadecanoyl-CDPdiacylglycerol:sn-glycerol-3-phosphate 3-phosphatidyltransferase (EC 2.7.8.5), encoded by pgsA and clsA and TFU_RS12585 and pgsA.
- Glycerol-3-phosphate + fa6coa → CoA + 1-isohexadecanoyl-sn-glycerol 3-phosphate in the cytosol. isohexadecanoyl-glycerol-3-phosphate O-acyltransferase (EC 2.3.1.15), encoded by plsX.
- CoA + 2 H+ + 14-methyl-pentadecanoyl-ACP ⇌ fa6coa + ACP in the cytosol. 14-methyl-pentadecanoyl-ACP:[acyl-carrier-protein] transferase (EC 2.3.1.0), encoded by TFU_RS09710.
- CoA + Myristoyl-ACP ⇌ Myristoyl-CoA + ACP in the cytosol. [Acyl-carrier-protein] acetyltransferase, encoded by TFU_RS09710.
- Glycerol-3-phosphate + Myristoyl-CoA → CoA + 1-tetradecanoyl-sn-glycerol 3-phosphate in the cytosol. myristoyl-glycerol-3-phosphate O-acyltransferase (EC 2.3.1.15), encoded by plsX.
- H+ + Myristoyl-CoA + 1-tetradecanoyl-sn-glycerol 3-phosphate → CoA + 1,2-ditetradecanoyl-sn-glycerol 3-phosphate in the cytosol. myristoyl-1-acylglycerol-3-phosphate O-acyltransferase (EC 2.3.1.51), encoded by TFU_RS03160 and TFU_RS07030 and TFU_RS05175.
- CoA + H+ + Octodecanoyl-ACP ⇌ strcoa + ACP in the cytosol. stearyl-ACP:[acyl-carrier-protein] transferase (EC 2.3.1.3), encoded by TFU_RS09710.
- H+ + strcoa + 1-octadecanoyl-sn-glycerol 3-phosphate → CoA + 1,2-dioctadecanoyl-sn-glycerol 3-phosphate in the cytosol. stearoyl-1-acylglycerol-3-phosphate O-acyltransferase (EC 2.3.1.51), encoded by TFU_RS03160 and TFU_RS07030 and TFU_RS05175.
- CoA + 2 H+ + 13-methyl-tetra-decanoyl-ACP ⇌ fa3coa + ACP in the cytosol. 13-methyl-tetra-decanoyl-ACP:[acyl-carrier-protein] transferase (EC 2.3.1.0), encoded by TFU_RS09710.
- Glycerol-3-phosphate + fa3coa → CoA + 1-isopentadecanoyl-sn-glycerol 3-phosphate in the cytosol. isopentadecanoyl-glycerol-3-phosphate O-acyltransferase (EC 2.3.1.15), encoded by plsX.
- fa3coa + 1-isopentadecanoyl-sn-glycerol 3-phosphate → CoA + H+ + 1,2-diisopentadecanoyl-sn-glycerol 3-phosphate in the cytosol. isopentadecanoyl-1-acylglycerol-3-phosphate O-acyltransferase (EC 2.3.1.51), encoded by TFU_RS03160 and TFU_RS07030 and TFU_RS05175.
- CTP + 1,2-diisopentadecanoyl-sn-glycerol 3-phosphate ⇌ PPi + H+ + CDP-1,2-diisopentadecanoylglycerol in the cytosol. isopentadecanoyl-phosphatidate cytidylyltransferase (EC 2.7.7.41), encoded by TFU_RS03400.
- Glycerol-3-phosphate + CDP-1,2-diisopentadecanoylglycerol ⇌ CMP + Diisopentadecanoylphosphatidylglycerophosphate in the cytosol. isopentadecanoyl-CDPdiacylglycerol:sn-glycerol-3-phosphate 3-phosphatidyltransferase (EC 2.7.8.5), encoded by pgsA and clsA and TFU_RS12585 and pgsA.
- L-Serine + CDP-1,2-diisopentadecanoylglycerol → CMP + 2 H+ + Diisopentadecanoylphosphatidylserine in the cytosol. isopentadecanoyl-CDPdiacylglycerol-serine O-phosphatidyltransferase (EC 2.7.8.8), encoded by pssA.
- 2 H+ + Diisopentadecanoylphosphatidylserine ⇌ CO2 + Diisopentadecanoylphosphatidylethanolamine in the cytosol. isopentadecanoyl-phosphatidylserine decarboxylase (EC 4.1.1.65), encoded by TFU_RS09335.
- 2-Methylbutyryl-CoA + ACP ⇌ CoA + H+ + 2-methylbutyryl-ACP in the cytosol. 2-methylbutanoyl-CoA:[acyl-carrier-protein] transferase (EC 2.3.1.0), encoded by TFU_RS09710.
- Malonyl-acyl-carrierprotein- + 2-methylbutyryl-ACP → CO2 + ACP + 4-methyl-3-oxo-hexanoyl-ACP in the cytosol. 4-methyl-3-oxo-hexanoyl-ACP:malonyl-[acyl-carrier-protein] C-acyltransferase (decarboxylating) (EC 2.3.1.0), encoded by TFU_RS09715 and TFU_RS09725.
- Isobutyryl-CoA + ACP ⇌ CoA + H+ + isobutyryl-ACP in the cytosol. 2-methylpropionyl-CoA:[acyl-carrier-protein] transferase (EC 2.3.1.0), encoded by TFU_RS09710.
- Malonyl-acyl-carrierprotein- + isobutyryl-ACP → CO2 + ACP + 4-methyl-3-oxo-pentanoyl-ACP in the cytosol. 2-methylpropionyl-ACP:malonyl-[acyl-carrier-protein] C-acyltransferase (decarboxylating) (EC 2.3.1.0), encoded by TFU_RS09715 and TFU_RS09725.
- CoA + 2 H+ + 14-methyl-hexa-decanoyl-ACP ⇌ fa12coa + ACP in the cytosol. 14-methyl-hexa-decanoyl-ACP:[acyl-carrier-protein] transferase (EC 2.3.1.0), encoded by TFU_RS09710.
- fa12coa + 1-anteisoheptadecanoyl-sn-glycerol 3-phosphate → CoA + H+ + 1,2-dianteisoheptadecanoyl-sn-glycerol 3-phosphate in the cytosol. anteisoheptadecanoyl-1-acylglycerol-3-phosphate O-acyltransferase (EC 2.3.1.51), encoded by TFU_RS03160 and TFU_RS07030 and TFU_RS05175.
- CTP + 1,2-dianteisoheptadecanoyl-sn-glycerol 3-phosphate ⇌ PPi + H+ + CDP-1,2-dianteisoheptadecanoylglycerol in the cytosol. anteisoheptadecanoyl-phosphatidate cytidylyltransferase (EC 2.7.7.41), encoded by TFU_RS03400.
- L-Serine + CDP-1,2-dianteisoheptadecanoylglycerol → CMP + 2 H+ + Dianteisoheptadecanoylphosphatidylserine in the cytosol. anteisoheptadecanoyl-CDPdiacylglycerol-serine O-phosphatidyltransferase (EC 2.7.8.8), encoded by pssA.
- 2 H+ + Dianteisoheptadecanoylphosphatidylserine ⇌ CO2 + Dianteisoheptadecanoylphosphatidylethanolamine in the cytosol. anteisoheptadecanoyl-phosphatidylserine decarboxylase (EC 4.1.1.65), encoded by TFU_RS09335.
- 35.5403 H2O + 40.1102 ATP + 0.00309647 NAD + 0.00309647 NADP + 0.00309647 CoA + 0.00309647 FAD + 0.00309647 Pyridoxal phosphate + 0.00309647 S-Adenosyl-L-methionine + 0.219088 L-Glutamate + 0.00309647 Heme + 0.00309647 Mn2+ + 0.50987 Glycine + 0.00309647 Zn2+ + 0.427934 L-Alanine + 0.135407 GTP + 0.285438 L-Lysine + 0.200831 L-Aspartate + 0.00309647 GSH + 0.00309647 Sulfate + 0.246697 L-Arginine + 0.0841036 CTP + 0.219088 L-Glutamine + 0.179456 L-Serine + 0.00309647 TPP + 0.00309647 Cu2+ + 0.127801 L-Methionine + 0.0908319 UTP + 0.00309647 Ca2+ + 0.0472019 L-Tryptophan + 0.154519 L-Phenylalanine + 0.120677 L-Tyrosine + 0.0761465 L-Cysteine + 0.00309647 Tetrahydrofolate + 0.00309647 Cl- + 0.375389 L-Leucine + 0.0104116 dATP + 0.00309647 Putrescine + 0.0792636 L-Histidine + 0.184355 L-Proline + 0.200831 L-Asparagine + 0.00309647 Co2+ + 0.352233 L-Valine + 0.211073 L-Threonine + 0.00309647 Calomide + 0.00309647 10-Formyltetrahydrofolate + 0.00309647 K+ + 0.00309647 Riboflavin + 0.021624 dGTP + 0.00309647 Mg + 0.00309647 Spermidine + 0.241799 L-Isoleucine + 0.00309647 5-Methyltetrahydrofolate + 0.021624 dCTP + 0.0104116 TTP + 0.00309647 Siroheme + 0.0250106 Bactoprenyl diphosphate + 0.00309647 Fe2+ + 0.00309647 fe3 + 0.00309647 ACP + 0.00309647 2-Demethylmenaquinone 8 + 0.0250106 core oligosaccharide lipid A + 0.00309647 Menaquinone 8 + 0.010648 phosphatidylethanolamine dioctadecanoyl + 0.010648 Phosphatidylglycerol dioctadecanoyl + 0.00309647 Ubiquinone-8 + 0.0250106 Peptidoglycan polymer (n subunits) + 0.010648 Diisoheptadecanoylphosphatidylethanolamine + 0.010648 Dianteisoheptadecanoylphosphatidylethanolamine + 0.010648 Diisoheptadecanoylphosphatidylglycerol + 0.010648 Dianteisoheptadecanoylphosphatidylglycerol + 0.010648 Stearoylcardiolipin (B. subtilis) + 0.010648 Isoheptadecanoylcardiolipin (B. subtilis) + 0.010648 Anteisoheptadecanoylcardiolipin (B. subtilis) + Protein biosynthesis + DNA replication + RNA transcription → 40 ADP + 39.9969 Phosphate + 0.484589 PPi + 40 H+ + 0.00309647 Dimethylbenzimidazole + 0.00309647 Cobinamide + Biomass + 0.00309647 apo-ACP + 0.0250106 Peptidoglycan polymer (n-1 subunits) in the cytosol. GramNegativeBiomass auto biomass, no gene assigned.
- Undecaprenyl-diphospho-N-acetylmuramoyl--N-acetylglucosamine-L-ala-D-glu-meso-2-6-diaminopimeloyl-D-ala-D-ala + Peptidoglycan polymer (n-1 subunits) ⇌ Bactoprenyl diphosphate + Peptidoglycan polymer (n subunits) in the cytosol. Peptidoglycan subunit synthesis, encoded by TFU_RS15435 and TFU_RS02845 and TFU_RS00540.
- Glycerol-3-phosphate + CDP-1,2-dianteisoheptadecanoylglycerol ⇌ CMP + Dianteisoheptadecanoylphosphatidylglycerophosphate in the cytosol. anteisoheptadecanoyl-CDPdiacylglycerol:sn-glycerol-3-phosphate 3-phosphatidyltransferase (EC 2.7.8.5), encoded by clsA and pgsA and TFU_RS12585 and pgsA.
- H2O + Dianteisoheptadecanoylphosphatidylglycerophosphate → Phosphate + H+ + Dianteisoheptadecanoylphosphatidylglycerol in the cytosol. anteisoheptadecanoyl-Phosphatidylglycerophosphate phosphohydrolase (EC 3.1.3.27), no gene assigned.
- 2 Dianteisoheptadecanoylphosphatidylglycerol ⇌ Glycerol + Anteisoheptadecanoylcardiolipin (B. subtilis) in the cytosol. anteisoheptadecanoyl-cardiolipin synthase, encoded by TFU_RS14010.
- 2 Phosphatidylglycerol dioctadecanoyl ⇌ Glycerol + Stearoylcardiolipin (B. subtilis) in the cytosol. stearoyl-cardiolipin synthase, encoded by TFU_RS14010.
- 2 Diisoheptadecanoylphosphatidylglycerol ⇌ Glycerol + Isoheptadecanoylcardiolipin (B. subtilis) in the cytosol. isoheptadecanoyl-cardiolipin synthase, encoded by TFU_RS14010.
- 2 Phosphatidylglycerol ditetradecanoyl ⇌ Glycerol + Myristoylcardiolipin (B. subtilis) in the cytosol. myristoyl-cardiolipin synthase, encoded by TFU_RS14010.
- 2 Diisohexadecanoylphosphatidylglycerol ⇌ Glycerol + Isohexadecanoylcardiolipin (B. subtilis) in the cytosol. isohexadecanoyl-cardiolipin synthase, encoded by TFU_RS14010.
- 2 Diisopentadecanoylphosphatidylglycerol ⇌ Glycerol + Isopentadecanoylcardiolipin (B. subtilis) in the cytosol. isopentadecanoyl-cardiolipin synthase, encoded by TFU_RS14010.
- 2 Phosphatidylglycerol dihexadecanoyl ⇌ Glycerol + Palmitoylcardiolipin (B. subtilis) in the cytosol. palmitoyl-cardiolipin synthase, encoded by TFU_RS14010.
- 2 Diisotetradecanoylphosphatidylglycerol ⇌ Glycerol + Isotetradecanoylcardiolipin (B. subtilis) in the cytosol. isotetradecanoyl-cardiolipin synthase, encoded by TFU_RS14010.
- 2 Dianteisopentadecanoylphosphatidylglycerol ⇌ Glycerol + Anteisopentadecanoylcardiolipin (B. subtilis) in the cytosol. anteisopentadecanoyl-cardiolipin synthase, encoded by TFU_RS14010.
- Glycerol-3-phosphate + fa12coa → CoA + 1-anteisoheptadecanoyl-sn-glycerol 3-phosphate in the cytosol. anteisoheptadecanoyl-glycerol-3-phosphate O-acyltransferase (EC 2.3.1.15), encoded by plsX.
- CoA + 2 H+ + 12-methyl-tetra-decanoyl-ACP ⇌ fa4coa + ACP in the cytosol. 12-methyl-tetra-decanoyl-ACP:[acyl-carrier-protein] transferase (EC 2.3.1.0), encoded by TFU_RS09710.
- Glycerol-3-phosphate + fa4coa → CoA + 1-anteisopentadecanoyl-sn-glycerol 3-phosphate in the cytosol. anteisopentadecanoyl-glycerol-3-phosphate O-acyltransferase (EC 2.3.1.15), encoded by plsX.
- fa4coa + 1-anteisopentadecanoyl-sn-glycerol 3-phosphate → CoA + H+ + 1,2-dianteisopentadecanoyl-sn-glycerol 3-phosphate in the cytosol. anteisopentadecanoyl-1-acylglycerol-3-phosphate O-acyltransferase (EC 2.3.1.51), encoded by TFU_RS03160 and TFU_RS07030 and TFU_RS05175.
- CTP + 1,2-dianteisopentadecanoyl-sn-glycerol 3-phosphate ⇌ PPi + H+ + CDP-1,2-dianteisopentadecanoylglycerol in the cytosol. anteisopentadecanoyl-phosphatidate cytidylyltransferase (EC 2.7.7.41), encoded by TFU_RS03400.
- L-Serine + CDP-1,2-dianteisopentadecanoylglycerol → CMP + 2 H+ + Dianteisopentadecanoylphosphatidylserine in the cytosol. anteisopentadecanoyl-CDPdiacylglycerol-serine O-phosphatidyltransferase (EC 2.7.8.8), encoded by pssA.
- 2 H+ + Dianteisopentadecanoylphosphatidylserine ⇌ CO2 + Dianteisopentadecanoylphosphatidylethanolamine in the cytosol. anteisopentadecanoyl-phosphatidylserine decarboxylase (EC 4.1.1.65), encoded by TFU_RS09335.
- Glycerol-3-phosphate + CDP-1,2-dianteisopentadecanoylglycerol ⇌ CMP + Dianteisopentadecanoylphosphatidylglycerophosphate in the cytosol. anteisopentadecanoyl-CDPdiacylglycerol:sn-glycerol-3-phosphate 3-phosphatidyltransferase (EC 2.7.8.5), encoded by clsA and pgsA and TFU_RS12585 and pgsA.
- CoA + 2 H+ + 12-methyl-tridecanoyl-ACP ⇌ fa1coa + ACP in the cytosol. 12-methyl-tridecanoyl-ACP:[acyl-carrier-protein] transferase (EC 2.3.1.0), encoded by TFU_RS09710.
- fa1coa + 1-isotetradecanoyl-sn-glycerol 3-phosphate → CoA + H+ + 1,2-diisotetradecanoyl-sn-glycerol 3-phosphate in the cytosol. isotetradecanoyl-1-acylglycerol-3-phosphate O-acyltransferase (EC 2.3.1.51), encoded by TFU_RS03160 and TFU_RS07030 and TFU_RS05175.
- CTP + 1,2-diisotetradecanoyl-sn-glycerol 3-phosphate ⇌ PPi + H+ + CDP-1,2-diisotetradecanoylglycerol in the cytosol. isotetradecanoyl-phosphatidate cytidylyltransferase (EC 2.7.7.41), encoded by TFU_RS03400.
- L-Serine + CDP-1,2-diisotetradecanoylglycerol → CMP + 2 H+ + Diisotetradecanoylphosphatidylserine in the cytosol. isotetradecanoyl-CDPdiacylglycerol-serine O-phosphatidyltransferase (EC 2.7.8.8), encoded by pssA.
- 2 H+ + Diisotetradecanoylphosphatidylserine ⇌ CO2 + Diisotetradecanoylphosphatidylethanolamine in the cytosol. isotetradecanoyl-phosphatidylserine decarboxylase (EC 4.1.1.65), encoded by TFU_RS09335.
- Glycerol-3-phosphate + CDP-1,2-diisotetradecanoylglycerol ⇌ CMP + Diisotetradecanoylphosphatidylglycerophosphate in the cytosol. isotetradecanoyl-CDPdiacylglycerol:sn-glycerol-3-phosphate 3-phosphatidyltransferase (EC 2.7.8.5), encoded by clsA and pgsA and TFU_RS12585 and pgsA.
- Glycerol-3-phosphate + fa1coa → CoA + 1-isotetradecanoyl-sn-glycerol 3-phosphate in the cytosol. isotetradecanoyl-glycerol-3-phosphate O-acyltransferase (EC 2.3.1.15), encoded by plsX.
- CoA + 2 H+ + 15-methyl-hexa-decanoyl-ACP ⇌ fa11coa + ACP in the cytosol. 15-methyl-hexa-decanoyl-ACP:[acyl-carrier-protein] transferase (EC 2.3.1.0), encoded by TFU_RS09710.
- Glycerol-3-phosphate + fa11coa → CoA + 1-isoheptadecanoyl-sn-glycerol 3-phosphate in the cytosol. isoheptadecanoyl-glycerol-3-phosphate O-acyltransferase (EC 2.3.1.15), encoded by plsX.
- fa11coa + 1-isoheptadecanoyl-sn-glycerol 3-phosphate → CoA + H+ + 1,2-diisoheptadecanoyl-sn-glycerol 3-phosphate in the cytosol. isoheptadecanoyl-1-acylglycerol-3-phosphate O-acyltransferase (EC 2.3.1.51), encoded by TFU_RS03160 and TFU_RS07030 and TFU_RS05175.
- CTP + 1,2-diisoheptadecanoyl-sn-glycerol 3-phosphate ⇌ PPi + H+ + CDP-1,2-diisoheptadecanoylglycerol in the cytosol. isoheptadecanoyl-phosphatidate cytidylyltransferase (EC 2.7.7.41), encoded by TFU_RS03400.
- L-Serine + CDP-1,2-diisoheptadecanoylglycerol → CMP + 2 H+ + Diisoheptadecanoylphosphatidylserine in the cytosol. isoheptadecanoyl-CDPdiacylglycerol-serine O-phosphatidyltransferase (EC 2.7.8.8), encoded by pssA.
- 2 H+ + Diisoheptadecanoylphosphatidylserine ⇌ CO2 + Diisoheptadecanoylphosphatidylethanolamine in the cytosol. isoheptadecanoyl-phosphatidylserine decarboxylase (EC 4.1.1.65), encoded by TFU_RS09335.
- Glycerol-3-phosphate + CDP-1,2-diisoheptadecanoylglycerol ⇌ CMP + Diisoheptadecanoylphosphatidylglycerophosphate in the cytosol. isoheptadecanoyl-CDPdiacylglycerol:sn-glycerol-3-phosphate 3-phosphatidyltransferase (EC 2.7.8.5), encoded by clsA and pgsA and TFU_RS12585 and pgsA.
- H2O + Diisoheptadecanoylphosphatidylglycerophosphate → Phosphate + H+ + Diisoheptadecanoylphosphatidylglycerol in the cytosol. isoheptadecanoyl-Phosphatidylglycerophosphate phosphohydrolase (EC 3.1.3.27), no gene assigned.
- Isovaleryl-CoA + ACP ⇌ CoA + H+ + isovaleryl-ACP in the cytosol. 3-methylbutanoyl-CoA:[acyl-carrier-protein] transferase (EC 2.3.1.0), encoded by TFU_RS09710.
- Malonyl-acyl-carrierprotein- + isovaleryl-ACP → CO2 + ACP + 5-methyl-3-oxo-hexanoyl-ACP in the cytosol. 3-methylbutanoyl-ACP:malonyl-[acyl-carrier-protein] C-acyltransferase (decarboxylating) (EC 2.3.1.0), encoded by TFU_RS09715 and TFU_RS09725.
- NADPH + H+ + 5-methyl-3-oxo-hexanoyl-ACP ⇌ NADP + 5-methyl-3-hydroxy-hexanoyl-ACP in the cytosol. 5-methyl-3-oxo-hexanoyl-ACP:NADP+ oxidoreductase (EC 1.1.1.0), encoded by TFU_RS06120 and TFU_RS04430 and TFU_RS11435 and TFU_RS08285.
- 5-methyl-3-hydroxy-hexanoyl-ACP → H2O + 5-methyl-trans-hex-2-enoyl-ACP in the cytosol. 5-methyl-3-hydroxy-hexanoyl-ACP hydro-lyase (EC 4.2.1.0), no gene assigned.
- NADH + H+ + 5-methyl-trans-hex-2-enoyl-ACP → NAD + 5-methyl-hexanoyl-ACP in the cytosol. 5-methyl-trans-hex-2-enoyl-ACP:NAD+ oxidoreductase (A-specific) (EC 1.3.1.0), encoded by fabI.
- Malonyl-acyl-carrierprotein- + 5-methyl-hexanoyl-ACP → CO2 + ACP + 7-methyl-3-oxo-octanoyl-ACP in the cytosol. 5-methyl-hexanoyl-ACP:malonyl-[acyl-carrier-protein] C-acyltransferase (decarboxylating) (EC 2.3.1.0), encoded by TFU_RS09715 and TFU_RS09725.
- NADPH + H+ + 7-methyl-3-oxo-octanoyl-ACP ⇌ NADP + 7-methyl-3-hydroxy-octanoyl-ACP in the cytosol. 7-methyl-3-oxo-octanoyl-ACP:NADP+ oxidoreductase (EC 1.1.1.0), encoded by TFU_RS06120 and TFU_RS08285 and TFU_RS04430 and TFU_RS11435.
- 7-methyl-3-hydroxy-octanoyl-ACP → H2O + 7-methyl-trans-oct-2-enoyl-ACP in the cytosol. 7-methyl-3-hydroxy-octanoyl-ACP hydro-lyase (EC 4.2.1.0), no gene assigned.
- NADH + H+ + 7-methyl-trans-oct-2-enoyl-ACP → NAD + 7-methyl-octanoyl-ACP in the cytosol. 7-methyl-trans-oct-2-enoyl-ACP:NAD+ oxidoreductase (A-specific) (EC 1.3.1.0), encoded by fabI.
- Malonyl-acyl-carrierprotein- + 7-methyl-octanoyl-ACP → CO2 + ACP + 9-methyl-3-oxo-decanoyl-ACP in the cytosol. 7-methyl-octanoyl-ACP:malonyl-[acyl-carrier-protein] C-acyltransferase (decarboxylating) (EC 2.3.1.0), encoded by TFU_RS09715 and TFU_RS09725.
- NADPH + H+ + 9-methyl-3-oxo-decanoyl-ACP ⇌ NADP + 9-methyl-3-hydroxy-decanoyl-ACP in the cytosol. 9-methyl-3-oxo-decanoyl-ACP:NADP+ oxidoreductase (EC 1.1.1.0), encoded by TFU_RS06120 and TFU_RS04430 and TFU_RS11435 and TFU_RS08285.
- 9-methyl-3-hydroxy-decanoyl-ACP → H2O + 9-methyl-trans-dec-2-enoyl-ACP in the cytosol. 9-methyl-3-hydroxy-decanoyl-ACP hydro-lyase (EC 4.2.1.0), no gene assigned.
- NADH + H+ + 9-methyl-trans-dec-2-enoyl-ACP → NAD + 9-methyl-decanoyl-ACP in the cytosol. 9-methyl-trans-dec-2-enoyl-ACP:NAD+ oxidoreductase (A-specific) (EC 1.3.1.0), encoded by fabI.
- Malonyl-acyl-carrierprotein- + 9-methyl-decanoyl-ACP → CO2 + ACP + 11-methyl-3-oxo-dodecanoyl-ACP in the cytosol. 9-methyl-decanoyl-ACP:malonyl-[acyl-carrier-protein] C-acyltransferase (decarboxylating) (EC 2.3.1.0), encoded by TFU_RS09715 and TFU_RS09725.
- NADPH + H+ + 11-methyl-3-oxo-dodecanoyl-ACP ⇌ NADP + 11-methyl-3-hydroxy-dodecanoyl-ACP in the cytosol. 11-methyl-3-oxo-dodecanoyl-ACP:NADP+ oxidoreductase (EC 1.1.1.0), encoded by TFU_RS06120 and TFU_RS04430 and TFU_RS11435 and TFU_RS08285.
- 11-methyl-3-hydroxy-dodecanoyl-ACP → H2O + 11-methyl-trans-dodec-2-enoyl-ACP in the cytosol. 11-methyl-3-hydroxy-dodecanoyl-ACP hydro-lyase (EC 4.2.1.0), no gene assigned.
- NADH + H+ + 11-methyl-trans-dodec-2-enoyl-ACP → NAD + 11-methyl-dodecanoyl-ACP in the cytosol. 11-methyl-trans-dodec-2-enoyl-ACP:NAD+ oxidoreductase (A-specific) (EC 1.3.1.0), encoded by fabI.
- Malonyl-acyl-carrierprotein- + 11-methyl-dodecanoyl-ACP → CO2 + ACP + 13-methyl-3-oxo-tetra-decanoyl-ACP in the cytosol. 11-methyl-dodecanoyl-ACP:malonyl-[acyl-carrier-protein] C-acyltransferase (decarboxylating) (EC 2.3.1.0), encoded by TFU_RS09715 and TFU_RS09725.
- NADPH + H+ + 13-methyl-3-oxo-tetra-decanoyl-ACP ⇌ NADP + 13-methyl-3-hydroxy-tetra-decanoyl-ACP in the cytosol. 13-methyl-3-oxo-tetra-decanoyl-ACP:NADP+ oxidoreductase (EC 1.1.1.0), encoded by TFU_RS06120 and TFU_RS08285 and TFU_RS04430 and TFU_RS11435.
- 13-methyl-3-hydroxy-tetra-decanoyl-ACP → H2O + 13-methyl-trans-tetra-dec-2-enoyl-ACP in the cytosol. 13-methyl-3-hydroxy-tetra-decanoyl-ACP hydro-lyase (EC 4.2.1.0), no gene assigned.
- NADH + H+ + 13-methyl-trans-tetra-dec-2-enoyl-ACP → NAD + 13-methyl-tetra-decanoyl-ACP in the cytosol. 13-methyl-trans-tetra-dec-2-enoyl-ACP:NAD+ oxidoreductase (A-specific) (EC 1.3.1.0), encoded by fabI.
- Malonyl-acyl-carrierprotein- + 13-methyl-tetra-decanoyl-ACP → CO2 + ACP + 15-methyl-3-oxo-hexa-decanoyl-ACP in the cytosol. 13-methyl-tetra-decanoyl-ACP:malonyl-[acyl-carrier-protein] C-acyltransferase (decarboxylating) (EC 2.3.1.0), encoded by TFU_RS09715 and TFU_RS09725.
- NADPH + H+ + 15-methyl-3-oxo-hexa-decanoyl-ACP ⇌ NADP + 15-methyl-3-hydroxy-hexa-decanoyl-ACP in the cytosol. 15-methyl-3-oxo-hexa-decanoyl-ACP:NADP+ oxidoreductase (EC 1.1.1.0), encoded by TFU_RS06120 and TFU_RS08285 and TFU_RS04430 and TFU_RS11435.
- 15-methyl-3-hydroxy-hexa-decanoyl-ACP → H2O + 15-methyl-trans-hexa-dec-2-enoyl-ACP in the cytosol. 15-methyl-3-hydroxy-hexa-decanoyl-ACP hydro-lyase (EC 4.2.1.0), no gene assigned.
- NADH + H+ + 15-methyl-trans-hexa-dec-2-enoyl-ACP → NAD + 15-methyl-hexa-decanoyl-ACP in the cytosol. 15-methyl-trans-hexa-dec-2-enoyl-ACP:NAD+ oxidoreductase (A-specific) (EC 1.3.1.0), encoded by fabI.
- NADPH + H+ + 4-methyl-3-oxo-pentanoyl-ACP ⇌ NADP + 4-methyl-3-hydroxy-pentanoyl-ACP in the cytosol. 4-methyl-3-oxo-pentanoyl-ACP:NADP+ oxidoreductase (EC 1.1.1.0), encoded by TFU_RS06120 and TFU_RS04430 and TFU_RS11435 and TFU_RS08285.
- NADPH + H+ + 4-methyl-3-oxo-hexanoyl-ACP ⇌ NADP + 4-methyl-3-hydroxy-hexanoyl-ACP in the cytosol. 4-methyl-3-oxo-hexanoyl-ACP:NADP+ oxidoreductase (EC 1.1.1.0), encoded by TFU_RS06120 and TFU_RS08285 and TFU_RS04430 and TFU_RS11435.
- 4-methyl-3-hydroxy-hexanoyl-ACP → H2O + 4-methyl-trans-hex-2-enoyl-ACP in the cytosol. 4-methyl-3-hydroxy-hexanoyl-ACP hydro-lyase (EC 4.2.1.0), no gene assigned.
- NADH + H+ + 4-methyl-trans-hex-2-enoyl-ACP → NAD + 4-methyl-hexanoyl-ACP in the cytosol. 4-methyl-trans-hex-2-enoyl-ACP:NAD+ oxidoreductase (A-specific) (EC 1.3.1.0), encoded by fabI.
- Malonyl-acyl-carrierprotein- + 4-methyl-hexanoyl-ACP → CO2 + ACP + 6-methyl-3-oxo-octanoyl-ACP in the cytosol. 4-methyl-hexanoyl-ACP:malonyl-[acyl-carrier-protein] C-acyltransferase (decarboxylating) (EC 2.3.1.0), encoded by TFU_RS09715 and TFU_RS09725.
- NADPH + H+ + 6-methyl-3-oxo-octanoyl-ACP ⇌ NADP + 6-methyl-3-hydroxy-octanoyl-ACP in the cytosol. 6-methyl-3-oxo-octanoyl-ACP:NADP+ oxidoreductase (EC 1.1.1.0), encoded by TFU_RS06120 and TFU_RS08285 and TFU_RS04430 and TFU_RS11435.
- 6-methyl-3-hydroxy-octanoyl-ACP → H2O + 6-methyl-trans-oct-2-enoyl-ACP in the cytosol. 6-methyl-3-hydroxy-octanoyl-ACP hydro-lyase (EC 4.2.1.0), no gene assigned.
- NADH + H+ + 6-methyl-trans-oct-2-enoyl-ACP → NAD + 6-methyl-octanoyl-ACP in the cytosol. 6-methyl-trans-oct-2-enoyl-ACP:NAD+ oxidoreductase (A-specific) (EC 1.3.1.0), encoded by fabI.
- Malonyl-acyl-carrierprotein- + 6-methyl-octanoyl-ACP → CO2 + ACP + 8-methyl-3-oxo-decanoyl-ACP in the cytosol. 6-methyl-octanoyl-ACP:malonyl-[acyl-carrier-protein] C-acyltransferase (decarboxylating) (EC 2.3.1.0), encoded by TFU_RS09715 and TFU_RS09725.
- NADPH + H+ + 8-methyl-3-oxo-decanoyl-ACP ⇌ NADP + 8-methyl-3-hydroxy-decanoyl-ACP in the cytosol. 8-methyl-3-oxo-decanoyl-ACP:NADP+ oxidoreductase (EC 1.1.1.0), encoded by TFU_RS06120 and TFU_RS04430 and TFU_RS11435 and TFU_RS08285.
- 8-methyl-3-hydroxy-decanoyl-ACP → H2O + 8-methyl-trans-dec-2-enoyl-ACP in the cytosol. 8-methyl-3-hydroxy-decanoyl-ACP hydro-lyase (EC 4.2.1.0), no gene assigned.
- NADH + H+ + 8-methyl-trans-dec-2-enoyl-ACP → NAD + 8-methyl-decanoyl-ACP in the cytosol. 8-methyl-trans-dec-2-enoyl-ACP:NAD+ oxidoreductase (A-specific) (EC 1.3.1.0), encoded by fabI.
- Malonyl-acyl-carrierprotein- + 8-methyl-decanoyl-ACP → CO2 + ACP + 10-methyl-3-oxo-dodecanoyl-ACP in the cytosol. 8-methyl-decanoyl-ACP:malonyl-[acyl-carrier-protein] C-acyltransferase (decarboxylating) (EC 2.3.1.0), encoded by TFU_RS09715 and TFU_RS09725.